Fluorobenzoate degradation - Saccharolobus islandicus L.S.2.15
KEGG pathway sis00364
Organism: Saccharolobus islandicus L.S.2.15 (Prokaryotes > Archaea > Thermoproteota > Saccharolobus)
Derived from the reference map by orthology, which does not show that the pathway is active here.
Class: Metabolism > Xenobiotics biodegradation and metabolism

Reactions
* 2-Bromomaleylacetate => 2-Maleylacetate. 2-Bromomaleylacetate + NADH + H+ <=> 2-Maleylacetate + NAD+ + Bromide (R07781, EC 1.3.1.32). Catalysed by maleylacetate reductase: LS215_0311.
* 5-Fluoromuconolactone => 2-Maleylacetate. 5-Fluoromuconolactone + H2O <=> 2-Maleylacetate + Hydrofluoric acid (R08120, EC 3.1.1.45). Catalysed by carboxymethylenebutenolidase: LS215_0450.
* 4-Fluoromuconolactone => 2-Maleylacetate. 4-Fluoromuconolactone + H2O <=> 2-Maleylacetate + Hydrofluoric acid (R08121, EC 3.1.1.45). Catalysed by carboxymethylenebutenolidase: LS215_0450.
